Pathway: Biosynthesis of cofactors - Pseudomonas cannabina pv. alisalensis (part 1 of 2)
KEGG pathway pcab01240
Organism: Pseudomonas cannabina pv. alisalensis (Prokaryotes > Bacteria > other Gammaproteobacteria > Pseudomonas)
Genes are placed on KEGG's reference pathway by orthology. The organism may not use every step.
Class: Pathway map

[Heme biosynthesis, plants and bacteria, glutamate => heme (module M00121, complete in this genome)]
Step 1: L-Glutamate => L-Glutamyl-tRNA(Glu). tRNA(Glu) + L-Glutamate + ATP <=> L-Glutamyl-tRNA(Glu) + Diphosphate + AMP (R05578, EC 6.1.1.17). Catalysed by glutamyl-tRNA synthetase: JGS08_17010.
Step 2: L-Glutamyl-tRNA(Glu) => (S)-4-Amino-5-oxopentanoate. L-Glutamyl-tRNA(Glu) + NADPH + H+ <=> (S)-4-Amino-5-oxopentanoate + tRNA(Glu) + NADP+ (R04109, EC 1.2.1.70). Catalysed by glutamyl-tRNA reductase: JGS08_05135.
Step 3: (S)-4-Amino-5-oxopentanoate => 5-Aminolevulinate. 5-Aminolevulinate <=> (S)-4-Amino-5-oxopentanoate (R02272, EC 5.4.3.8). Catalysed by glutamate-1-semialdehyde 2,1-aminomutase: hemL (JGS08_02780).
Step 4: 5-Aminolevulinate => Porphobilinogen. 2 5-Aminolevulinate <=> Porphobilinogen + 2 H2O (R00036, EC 4.2.1.24). Catalysed by porphobilinogen synthase: hemB (JGS08_00830).
Step 5: Porphobilinogen => Hydroxymethylbilane. 4 Porphobilinogen + H2O <=> Hydroxymethylbilane + 4 Ammonia (R00084, EC 2.5.1.61). Catalysed by hydroxymethylbilane synthase: hemC (JGS08_27160).
Step 6: Hydroxymethylbilane => Uroporphyrinogen III. Hydroxymethylbilane <=> Uroporphyrinogen III + H2O (R03165, EC 4.2.1.75). Catalysed by uroporphyrinogen-III synthase: JGS08_27155.
Step 7: Uroporphyrinogen III => Coproporphyrinogen III. Uroporphyrinogen III <=> Coproporphyrinogen III + 4 CO2 (R03197, EC 4.1.1.37). Catalysed by uroporphyrinogen decarboxylase: hemE (JGS08_01395).
Step 8: Coproporphyrinogen III => Protoporphyrinogen IX. Coproporphyrinogen III + Oxygen <=> Protoporphyrinogen IX + 2 CO2 + 2 H2O (R03220, EC 1.3.3.3). Catalysed by coproporphyrinogen III oxidase: hemF (JGS08_26945).
Step 9: Protoporphyrinogen IX => Protoporphyrin. Protoporphyrinogen IX + 3 Acceptor <=> Protoporphyrin + 3 Reduced acceptor (R12605, EC 1.3.99.-). Catalysed by protoporphyrinogen IX oxidase: hemJ (JGS08_02195).
Step 10: Protoporphyrin => Heme. Protoporphyrin + Fe2+ <=> Heme + 2 H+ (R00310, EC 4.98.1.1). Catalysed by protoporphyrin/coproporphyrin ferrochelatase: hemH (JGS08_05230).

[Cobalamin biosynthesis, cobyrinate a,c-diamide => cobalamin (module M00122, complete in this genome)]
Step 1: Cob(II)yrinate a,c diamide => Adenosyl cobyrinate a,c diamide. 2 ATP + 2 Cob(II)yrinate a,c diamide + [Reduced NADPH---hemoprotein reductase] <=> 2 Triphosphate + 2 Adenosyl cobyrinate a,c diamide + [Oxidized NADPH---hemoprotein reductase] (R12184, EC 2.5.1.17). Catalysed by cob(I)alamin adenosyltransferase: JGS08_21415; cob(I)alamin adenosyltransferase: cobO (JGS08_06345).
Step 2: Adenosyl cobyrinate a,c diamide => Adenosyl cobyrinate hexaamide. Adenosyl cobyrinate a,c diamide + 4 L-Glutamine + 4 ATP + 4 H2O <=> Adenosyl cobyrinate hexaamide + 4 L-Glutamate + 4 Orthophosphate + 4 ADP (R05225, EC 6.3.5.10). Catalysed by adenosylcobyric acid synthase: JGS08_06370.
Step 3: Adenosyl cobyrinate hexaamide => Adenosyl cobinamide. ATP + Adenosyl cobyrinate hexaamide + (R)-1-Aminopropan-2-ol <=> ADP + Orthophosphate + Adenosyl cobinamide (R07302, EC 6.3.1.10). Catalysed by cobalamin biosynthesis protein CobC: JGS08_06365; adenosylcobinamide-phosphate synthase: JGS08_06360.
Step 4: Adenosyl cobinamide => Adenosyl cobinamide phosphate. Adenosyl cobinamide + ATP <=> Adenosyl cobinamide phosphate + ADP (R05221, EC 2.7.1.156). Catalysed by adenosylcobinamide kinase / adenosylcobinamide-phosphate guanylyltransferase: cobU (JGS08_06375). Alternatively: Adenosyl cobinamide + GTP <=> Adenosyl cobinamide phosphate + GDP (R06558, EC 2.7.1.156). Catalysed by adenosylcobinamide kinase / adenosylcobinamide-phosphate guanylyltransferase: cobU.
- Alternative to steps 3-4: Adenosyl cobyrinate hexaamide => Adenosyl cobinamide phosphate. Adenosyl cobyrinate hexaamide + D-1-Aminopropan-2-ol O-phosphate + ATP <=> Adenosyl cobinamide phosphate + ADP + Orthophosphate (R06529, EC 6.3.1.10). Catalysed by cobalamin biosynthesis protein CobC: JGS08_06365; adenosylcobinamide-phosphate synthase: JGS08_06360.
Step 5: Adenosyl cobinamide phosphate => Adenosine-GDP-cobinamide. Adenosyl cobinamide phosphate + GTP <=> Adenosine-GDP-cobinamide + Diphosphate (R05222, EC 2.7.7.62). Catalysed by adenosylcobinamide kinase / adenosylcobinamide-phosphate guanylyltransferase: cobU.
Step 6: New starting compound: Dimethylbenzimidazole => N1-(5-Phospho-alpha-D-ribosyl)-5,6-dimethylbenzimidazole. Nicotinate D-ribonucleotide + Dimethylbenzimidazole <=> Nicotinate + N1-(5-Phospho-alpha-D-ribosyl)-5,6-dimethylbenzimidazole + H+ (R04148, EC 2.4.2.21). Catalysed by nicotinate-nucleotide--dimethylbenzimidazole phosphoribosyltransferase: cobT (JGS08_06380).
Step 7: N1-(5-Phospho-alpha-D-ribosyl)-5,6-dimethylbenzimidazole => alpha-Ribazole. N1-(5-Phospho-alpha-D-ribosyl)-5,6-dimethylbenzimidazole + H2O <=> alpha-Ribazole + Orthophosphate (R04594, EC 3.1.3.73). Catalysed by alpha-ribazole phosphatase: JGS08_06385.
Step 8: Adenosine-GDP-cobinamide + alpha-Ribazole => Cobamide coenzyme. Cobamide coenzyme + GMP <=> Adenosine-GDP-cobinamide + alpha-Ribazole (R05223, EC 2.7.8.26). Catalysed by adenosylcobinamide-GDP ribazoletransferase: JGS08_06390.

[Pimeloyl-ACP biosynthesis, BioC-BioH pathway, malonyl-ACP => pimeloyl-ACP (module M00572, complete in this genome)]
Step 1: Malonyl-[acyl-carrier protein] => Malonyl-[acp] methyl ester. S-Adenosyl-L-methionine + Malonyl-[acyl-carrier protein] <=> S-Adenosyl-L-homocysteine + Malonyl-[acp] methyl ester (R09543, EC 2.1.1.197). Catalysed by malonyl-CoA O-methyltransferase: bioC (JGS08_01725).
Step 2: Malonyl-[acp] methyl ester => 3-Ketoglutaryl-[acp] methyl ester. Malonyl-[acp] methyl ester + Malonyl-[acyl-carrier protein] <=> 3-Ketoglutaryl-[acp] methyl ester + CO2 + Acyl-carrier protein (R10115, EC 2.3.1.179, 2.3.1.41). Catalysed by 3-oxoacyl-[acyl-carrier-protein] synthase I: fabB (JGS08_16780); 3-oxoacyl-[acyl-carrier-protein] synthase II: fabF (JGS08_09005).
Step 3: 3-Ketoglutaryl-[acp] methyl ester => 3-Hydroxyglutaryl-[acp] methyl ester. 3-Ketoglutaryl-[acp] methyl ester + NADPH + H+ <=> 3-Hydroxyglutaryl-[acp] methyl ester + NADP+ (R10116, EC 1.1.1.100). Catalysed by 3-oxoacyl-[acyl-carrier protein] reductase: fabG (JGS08_08995), JGS08_17420, JGS08_21370, JGS08_22695.
Step 4: 3-Hydroxyglutaryl-[acp] methyl ester => Enoylglutaryl-[acp] methyl ester. 3-Hydroxyglutaryl-[acp] methyl ester <=> Enoylglutaryl-[acp] methyl ester + H2O (R10117, EC 4.2.1.59). Catalysed by 3-hydroxyacyl-[acyl-carrier-protein] dehydratase: fabZ (JGS08_07680).
Step 5: Enoylglutaryl-[acp] methyl ester => Glutaryl-[acp] methyl ester. Enoylglutaryl-[acp] methyl ester + NADPH + H+ <=> Glutaryl-[acp] methyl ester + NADP+ (R10118, EC 1.3.1.10). Catalysed by enoyl-[acyl-carrier protein] reductase I: JGS08_09510.
Step 6: Glutaryl-[acp] methyl ester => 3-Ketopimeloyl-[acp] methyl ester. Glutaryl-[acp] methyl ester + Malonyl-[acyl-carrier protein] <=> 3-Ketopimeloyl-[acp] methyl ester + CO2 + Acyl-carrier protein (R10119, EC 2.3.1.179, 2.3.1.41). Catalysed by 3-oxoacyl-[acyl-carrier-protein] synthase I: fabB; 3-oxoacyl-[acyl-carrier-protein] synthase II: fabF.
Step 7: 3-Ketopimeloyl-[acp] methyl ester => 3-Hydroxypimeloyl-[acp] methyl ester. 3-Ketopimeloyl-[acp] methyl ester + NADPH + H+ <=> 3-Hydroxypimeloyl-[acp] methyl ester + NADP+ (R10120, EC 1.1.1.100). Catalysed by 3-oxoacyl-[acyl-carrier protein] reductase: fabG, JGS08_17420, JGS08_21370, JGS08_22695.
Step 8: 3-Hydroxypimeloyl-[acp] methyl ester => Enoylpimeloyl-[acp] methyl ester. 3-Hydroxypimeloyl-[acp] methyl ester <=> Enoylpimeloyl-[acp] methyl ester + H2O (R10121, EC 4.2.1.59). Catalysed by 3-hydroxyacyl-[acyl-carrier-protein] dehydratase: fabZ.
Step 9: Enoylpimeloyl-[acp] methyl ester => Pimeloyl-[acyl-carrier protein] methyl ester. Enoylpimeloyl-[acp] methyl ester + NADPH + H+ <=> Pimeloyl-[acyl-carrier protein] methyl ester + NADP+ (R10122, EC 1.3.1.10). Catalysed by enoyl-[acyl-carrier protein] reductase I: JGS08_09510.
Step 10: Pimeloyl-[acyl-carrier protein] methyl ester => Pimeloyl-[acyl-carrier protein]. Pimeloyl-[acyl-carrier protein] methyl ester + H2O <=> Pimeloyl-[acyl-carrier protein] + Methanol (R09725, EC 3.1.1.85). Catalysed by pimeloyl-[acyl-carrier protein] methyl ester esterase: JGS08_01720.

[Riboflavin biosynthesis, plants and bacteria, GTP => riboflavin/FMN/FAD (module M00125, complete in this genome)]
Step 1: GTP => 2,5-Diamino-6-(5-phospho-D-ribosylamino)pyrimidin-4(3H)-one. GTP + 4 H2O <=> Formate + 2,5-Diamino-6-(5-phospho-D-ribosylamino)pyrimidin-4(3H)-one + 2 Orthophosphate (R00425, EC 3.5.4.25). Catalysed by GTP cyclohydrolase II: ribA (JGS08_22915); 3,4-dihydroxy 2-butanone 4-phosphate synthase / GTP cyclohydrolase II: JGS08_14220, ribB (JGS08_22935).
Step 2: 2,5-Diamino-6-(5-phospho-D-ribosylamino)pyrimidin-4(3H)-one => 5-Amino-6-(5'-phosphoribosylamino)uracil. 2,5-Diamino-6-(5-phospho-D-ribosylamino)pyrimidin-4(3H)-one + H2O <=> 5-Amino-6-(5'-phosphoribosylamino)uracil + Ammonia (R03459, EC 3.5.4.26). Catalysed by diaminohydroxyphosphoribosylaminopyrimidine deaminase / 5-amino-6-(5-phosphoribosylamino)uracil reductase: ribD (JGS08_22945).
Step 3: 5-Amino-6-(5'-phosphoribosylamino)uracil => 5-Amino-6-(5'-phospho-D-ribitylamino)uracil. 5-Amino-6-(5'-phospho-D-ribitylamino)uracil + NADP+ <=> 5-Amino-6-(5'-phosphoribosylamino)uracil + NADPH + H+ (R03458, EC 1.1.1.193). Catalysed by diaminohydroxyphosphoribosylaminopyrimidine deaminase / 5-amino-6-(5-phosphoribosylamino)uracil reductase: ribD.
Step 4: 5-Amino-6-(5'-phospho-D-ribitylamino)uracil => 5-Amino-6-(1-D-ribitylamino)uracil. 5-Amino-6-(5'-phospho-D-ribitylamino)uracil + H2O <=> 5-Amino-6-(1-D-ribitylamino)uracil + Orthophosphate (R07280, EC 3.1.3.104). Catalysed by FMN hydrolase / 5-amino-6-(5-phospho-D-ribitylamino)uracil phosphatase: JGS08_25430.
Step 5: New starting compound: D-Ribulose 5-phosphate => L-3,4-Dihydroxybutan-2-one 4-phosphate. D-Ribulose 5-phosphate <=> L-3,4-Dihydroxybutan-2-one 4-phosphate + Formate (R07281, EC 4.1.99.12). Catalysed by 3,4-dihydroxy 2-butanone 4-phosphate synthase / GTP cyclohydrolase II: JGS08_14220, ribB.
Step 6: 5-Amino-6-(1-D-ribitylamino)uracil + L-3,4-Dihydroxybutan-2-one 4-phosphate => 6,7-Dimethyl-8-(D-ribityl)lumazine. 5-Amino-6-(1-D-ribitylamino)uracil + L-3,4-Dihydroxybutan-2-one 4-phosphate <=> 6,7-Dimethyl-8-(D-ribityl)lumazine + 2 H2O + Orthophosphate (R04457, EC 2.5.1.78). Catalysed by 6,7-dimethyl-8-ribityllumazine synthase: JGS08_07015, ribE (JGS08_22930).
Step 7: 6,7-Dimethyl-8-(D-ribityl)lumazine => Riboflavin. 2 6,7-Dimethyl-8-(D-ribityl)lumazine <=> Riboflavin + 5-Amino-6-(1-D-ribitylamino)uracil (R00066, EC 2.5.1.9). Catalysed by riboflavin synthase: JGS08_22940.
Step 8: Riboflavin => FMN. ATP + Riboflavin <=> ADP + FMN (R00549, EC 2.7.1.26). Catalysed by riboflavin kinase / FMN adenylyltransferase: ribF (JGS08_03770).
Step 9: FMN => FAD. ATP + FMN <=> Diphosphate + FAD (R00161, EC 2.7.7.2). Catalysed by riboflavin kinase / FMN adenylyltransferase: ribF.

[Ubiquinone biosynthesis, prokaryotes, chorismate (+ polyprenyl-PP) => ubiquinol (module M00117, complete in this genome)]
Step 1: Chorismate <=> 4-Hydroxybenzoate. 4-Hydroxybenzoate + Pyruvate <=> Chorismate (R01302, EC 4.1.3.40). Catalysed by chorismate lyase: JGS08_26185.
Step 2: 4-Hydroxybenzoate + all-trans-Polyprenyl diphosphate => 4-Hydroxy-3-polyprenylbenzoate. all-trans-Polyprenyl diphosphate + 4-Hydroxybenzoate <=> 4-Hydroxy-3-polyprenylbenzoate + Diphosphate (R05000, EC 2.5.1.39). Catalysed by 4-hydroxybenzoate polyprenyltransferase: ubiA (JGS08_26190).
Step 3: 4-Hydroxy-3-polyprenylbenzoate => 2-Polyprenylphenol. 2-Polyprenylphenol + CO2 <=> 4-Hydroxy-3-polyprenylbenzoate (R04985, EC 4.1.1.98). Catalysed by 4-hydroxy-3-polyprenylbenzoate decarboxylase: ubiD (JGS08_00880); flavin prenyltransferase: ubiX (JGS08_22760).
Step 4: 2-Polyprenylphenol => 2-Polyprenyl-6-hydroxyphenol. 2-Polyprenylphenol + NADPH + H+ + Oxygen <=> 2-Polyprenyl-6-hydroxyphenol + NADP+ + H2O (R08768, EC 1.14.13.240). Catalysed by 2-polyprenylphenol 6-hydroxylase: JGS08_00985.
Step 5: 2-Polyprenyl-6-hydroxyphenol => 2-Polyprenyl-6-methoxyphenol. 2-Polyprenyl-6-hydroxyphenol + S-Adenosyl-L-methionine <=> 2-Polyprenyl-6-methoxyphenol + S-Adenosyl-L-homocysteine (R08769, EC 2.1.1.222). Catalysed by 2-polyprenyl-6-hydroxyphenyl methylase / 3-demethylubiquinone-9 3-methyltransferase: ubiG (JGS08_06505), JGS08_27195.
Step 6: 2-Polyprenyl-6-methoxyphenol => 2-Methoxy-6-all-trans-polyprenyl-1,4-benzoquinol. 2-Polyprenyl-6-methoxyphenol + Oxygen <=> 2-Methoxy-6-all-trans-polyprenyl-1,4-benzoquinol + H2O (R12658, EC 1.14.13.-). Catalysed by 2-octaprenyl-6-methoxyphenol hydroxylase: ubiH (JGS08_00980).
Step 7: 2-Methoxy-6-all-trans-polyprenyl-1,4-benzoquinol => 5-Methoxy-2-methyl-3-(all-trans-polyprenyl)benzene-1,4-diol. S-Adenosyl-L-methionine + 2-Methoxy-6-all-trans-polyprenyl-1,4-benzoquinol <=> S-Adenosyl-L-homocysteine + 5-Methoxy-2-methyl-3-(all-trans-polyprenyl)benzene-1,4-diol (R09737, EC 2.1.1.201). Catalysed by demethylmenaquinone methyltransferase / 2-methoxy-6-polyprenyl-1,4-benzoquinol methylase: ubiE (JGS08_24190).
Step 8: 5-Methoxy-2-methyl-3-(all-trans-polyprenyl)benzene-1,4-diol => 3-Demethylubiquinol. 5-Methoxy-2-methyl-3-(all-trans-polyprenyl)benzene-1,4-diol + Reduced acceptor + Oxygen <=> 3-Demethylubiquinol + Acceptor + H2O (R12067, EC 1.14.99.60). Catalysed by 3-demethoxyubiquinol 3-hydroxylase: coq7 (JGS08_02175).
Step 9: 3-Demethylubiquinol => Ubiquinol. S-Adenosyl-L-methionine + 3-Demethylubiquinol <=> S-Adenosyl-L-homocysteine + Ubiquinol (R12657, EC 2.1.1.64). Catalysed by 2-polyprenyl-6-hydroxyphenyl methylase / 3-demethylubiquinone-9 3-methyltransferase: ubiG, JGS08_27195.

[Siroheme biosynthesis, glutamyl-tRNA => siroheme (module M00846, complete in this genome)]
Step 1: L-Glutamyl-tRNA(Glu) => (S)-4-Amino-5-oxopentanoate. Reaction R04109 (JGS08_05135), as in step 2 of module M00121.
Step 2: (S)-4-Amino-5-oxopentanoate => 5-Aminolevulinate. Reaction R02272 (hemL), as in step 3 of module M00121.
Step 3: 5-Aminolevulinate => Porphobilinogen. Reaction R00036 (hemB), as in step 4 of module M00121.
Step 4: Porphobilinogen => Hydroxymethylbilane. Reaction R00084 (hemC), as in step 5 of module M00121.
Step 5: Hydroxymethylbilane => Uroporphyrinogen III. Reaction R03165 (JGS08_27155), as in step 6 of module M00121.
Step 6: Uroporphyrinogen III => Precorrin 2. 2 S-Adenosyl-L-methionine + Uroporphyrinogen III <=> 2 S-Adenosyl-L-homocysteine + Precorrin 2 (R03194, EC 2.1.1.107). Catalysed by uroporphyrin-III C-methyltransferase / precorrin-2 dehydrogenase / sirohydrochlorin ferrochelatase: cobA (JGS08_11030); uroporphyrin-III C-methyltransferase: cobA (JGS08_16380); uroporphyrin-III C-methyltransferase: JGS08_27150.
Step 7: Precorrin 2 => Sirohydrochlorin. Precorrin 2 + NAD+ <=> Sirohydrochlorin + NADH + H+ (R03947, EC 1.3.1.76). Catalysed by uroporphyrin-III C-methyltransferase / precorrin-2 dehydrogenase / sirohydrochlorin ferrochelatase: cobA.
Step 8: Sirohydrochlorin => Siroheme. Siroheme + 2 H+ <=> Fe2+ + Sirohydrochlorin (R02864, EC 4.99.1.4). Catalysed by uroporphyrin-III C-methyltransferase / precorrin-2 dehydrogenase / sirohydrochlorin ferrochelatase: cobA.

[Tetrahydrofolate biosynthesis, GTP => THF (module M00126, complete in this genome)]
Step 1: GTP => Formamidopyrimidine nucleoside triphosphate. GTP + H2O <=> Formamidopyrimidine nucleoside triphosphate (R00428, EC 3.5.4.16). Catalysed by GTP cyclohydrolase IA: folE (JGS08_05530), folE (JGS08_17610); GTP cyclohydrolase IB: JGS08_15200.
Step 2: Formamidopyrimidine nucleoside triphosphate => 2,5-Diaminopyrimidine nucleoside triphosphate. Formamidopyrimidine nucleoside triphosphate + H2O <=> 2,5-Diaminopyrimidine nucleoside triphosphate + Formate (R05046, EC 3.5.4.16). Catalysed by GTP cyclohydrolase IA: folE; GTP cyclohydrolase IB: JGS08_15200.
Step 3: 2,5-Diaminopyrimidine nucleoside triphosphate <=> 2,5-Diamino-6-(5'-triphosphoryl-3',4'-trihydroxy-2'-oxopentyl)-amino-4-oxopyrimidine (R05048, EC 3.5.4.16). Catalysed by GTP cyclohydrolase IA: folE; GTP cyclohydrolase IB: JGS08_15200.
Step 4: 2,5-Diamino-6-(5'-triphosphoryl-3',4'-trihydroxy-2'-oxopentyl)-amino-4-oxopyrimidine => 7,8-Dihydroneopterin 3'-triphosphate. 7,8-Dihydroneopterin 3'-triphosphate + H2O <=> 2,5-Diamino-6-(5'-triphosphoryl-3',4'-trihydroxy-2'-oxopentyl)-amino-4-oxopyrimidine (R04639, EC 3.5.4.16). Catalysed by GTP cyclohydrolase IA: folE; GTP cyclohydrolase IB: JGS08_15200.
Step 5: 7,8-Dihydroneopterin 3'-triphosphate => Dihydroneopterin phosphate. Reaction R04638. No gene is listed for this step.
Step 6: Dihydroneopterin phosphate => 7,8-Dihydroneopterin. Reaction R04621. No gene is listed for this step.
- Alternative to steps 5-6: 7,8-Dihydroneopterin 3'-triphosphate => 7,8-Dihydroneopterin. 7,8-Dihydroneopterin 3'-triphosphate + 3 H2O <=> 7,8-Dihydroneopterin + 3 Orthophosphate (R04620, EC 3.1.3.1). Catalysed by alkaline phosphatase D: family.
Step 7: 7,8-Dihydroneopterin => 6-(Hydroxymethyl)-7,8-dihydropterin. 7,8-Dihydroneopterin <=> Glycolaldehyde + 6-(Hydroxymethyl)-7,8-dihydropterin (R03504, EC 4.1.2.25). Catalysed by 7,8-dihydroneopterin aldolase/epimerase/oxygenase: folB (JGS08_01890).
Step 8: 6-(Hydroxymethyl)-7,8-dihydropterin => 6-Hydroxymethyl-7,8-dihydropterin diphosphate. ATP + 6-(Hydroxymethyl)-7,8-dihydropterin <=> AMP + 6-Hydroxymethyl-7,8-dihydropterin diphosphate (R03503, EC 2.7.6.3). Catalysed by 2-amino-4-hydroxy-6-hydroxymethyldihydropteridine diphosphokinase: folK (JGS08_01895), folK (JGS08_04405).
Step 9: From the product of step 7: 6-(Hydroxymethyl)-7,8-dihydropterin => Dihydropteroate. 6-(Hydroxymethyl)-7,8-dihydropterin + 4-Aminobenzoate <=> Dihydropteroate + H2O (R03066, EC 2.5.1.15). Catalysed by dihydropteroate synthase: folP (JGS08_21910).
Step 10: From the product of step 8: 6-Hydroxymethyl-7,8-dihydropterin diphosphate => Dihydropteroate. 6-Hydroxymethyl-7,8-dihydropterin diphosphate + 4-Aminobenzoate <=> Diphosphate + Dihydropteroate (R03067, EC 2.5.1.15). Catalysed by dihydropteroate synthase: folP.
Step 11: Dihydropteroate => Dihydrofolate. ATP + Dihydropteroate + L-Glutamate <=> ADP + Orthophosphate + Dihydrofolate (R02237, EC 6.3.2.12, 6.3.2.17). Catalysed by dihydrofolate synthase / folylpolyglutamate synthase: folC (JGS08_09090).
Step 12: Dihydrofolate <=> Tetrahydrofolate. Tetrahydrofolate + NAD+ <=> Dihydrofolate + NADH + H+ (R00936, EC 1.5.1.3). Catalysed by dihydrofolate reductase: JGS08_01175. Alternatively: Tetrahydrofolate + NADP+ <=> Dihydrofolate + NADPH + H+ (R00939, EC 1.5.1.3). Catalysed by dihydrofolate reductase: JGS08_01175.

[Pyridoxal phosphate biosynthesis, erythrose-4P => pyridoxal-P (module M00124, complete in this genome)]
Step 1: D-Erythrose 4-phosphate <=> 4-Phospho-D-erythronate. D-Erythrose 4-phosphate + NAD+ + H2O <=> 4-Phospho-D-erythronate + NADH + H+ (R01825, EC 1.2.1.72). Catalysed by D-erythrose 4-phosphate dehydrogenase: epd (JGS08_24585).
Step 2: 4-Phospho-D-erythronate <=> 2-Oxo-3-hydroxy-4-phosphobutanoate. 4-Phospho-D-erythronate + NAD+ <=> 2-Oxo-3-hydroxy-4-phosphobutanoate + NADH + H+ (R04210, EC 1.1.1.290). Catalysed by erythronate-4-phosphate dehydrogenase: pdxB (JGS08_17695).
Step 3: 2-Oxo-3-hydroxy-4-phosphobutanoate <=> O-Phospho-4-hydroxy-L-threonine. O-Phospho-4-hydroxy-L-threonine + 2-Oxoglutarate <=> 2-Oxo-3-hydroxy-4-phosphobutanoate + L-Glutamate (R05085, EC 2.6.1.52). Catalysed by phosphoserine aminotransferase: serC (JGS08_06525).
Step 4: O-Phospho-4-hydroxy-L-threonine => 2-Amino-3-oxo-4-phosphonooxybutyrate. O-Phospho-4-hydroxy-L-threonine + NAD+ <=> 2-Amino-3-oxo-4-phosphonooxybutyrate + NADH + H+ (R05681, EC 1.1.1.262). Catalysed by 4-hydroxythreonine-4-phosphate dehydrogenase: pdxA (JGS08_01940).
Step 5: 2-Amino-3-oxo-4-phosphonooxybutyrate => 3-Amino-2-oxopropyl phosphate. 2-Amino-3-oxo-4-phosphonooxybutyrate <=> 3-Amino-2-oxopropyl phosphate + CO2 (R07406, EC 1.1.1.262). Catalysed by 4-hydroxythreonine-4-phosphate dehydrogenase: pdxA.
Step 6: 3-Amino-2-oxopropyl phosphate => Pyridoxine phosphate. 3-Amino-2-oxopropyl phosphate + 1-Deoxy-D-xylulose 5-phosphate <=> Pyridoxine phosphate + Orthophosphate + 2 H2O (R05838, EC 2.6.99.2). Catalysed by pyridoxine 5-phosphate synthase: pdxJ (JGS08_20415).
Step 7: Pyridoxine phosphate => Pyridoxal phosphate. Pyridoxine phosphate + Oxygen <=> Hydrogen peroxide + Pyridoxal phosphate (R00278, EC 1.4.3.5). Catalysed by pyridoxamine 5'-phosphate oxidase: pdxH (JGS08_19865).

[Pyrimidine ribonucleotide biosynthesis, UMP => UDP/UTP,CDP/CTP (module M00052, complete in this genome)]
Step 1: UMP <=> UDP. ATP + UMP <=> ADP + UDP (R00158, EC 2.7.4.22). Catalysed by uridylate kinase: pyrH (JGS08_07635).
Step 2: UDP <=> UTP. ATP + UDP <=> ADP + UTP (R00156, EC 2.7.4.6). Catalysed by nucleoside-diphosphate kinase: ndk (JGS08_18595).
Step 3: UTP => CTP. ATP + UTP + Ammonia <=> ADP + Orthophosphate + CTP (R00571, EC 6.3.4.2). Catalysed by CTP synthase: JGS08_07715. Alternatively: ATP + UTP + L-Glutamine + H2O <=> ADP + Orthophosphate + CTP + L-Glutamate (R00573, EC 6.3.4.2). Catalysed by CTP synthase: JGS08_07715.
Step 4: CTP <=> CDP. ATP + CDP <=> ADP + CTP (R00570, EC 2.7.4.6). Catalysed by nucleoside-diphosphate kinase: ndk.

[NAD biosynthesis, aspartate => quinolinate => NAD (module M00115, complete in this genome)]
Step 1: L-Aspartate => Iminoaspartate. L-Aspartate + Oxygen <=> Iminoaspartate + Hydrogen peroxide (R00481, EC 1.4.3.16). Catalysed by L-aspartate oxidase: nadB (JGS08_20470).
Step 2: Iminoaspartate => Quinolinate. Quinolinate + 2 H2O + Orthophosphate <=> Iminoaspartate + Glycerone phosphate (R04292, EC 2.5.1.72). Catalysed by quinolinate synthase: nadA (JGS08_08510).
Step 3: Quinolinate => Nicotinate D-ribonucleotide. Nicotinate D-ribonucleotide + Diphosphate + CO2 <=> Quinolinate + 5-Phospho-alpha-D-ribose 1-diphosphate (R03348, EC 2.4.2.19). Catalysed by nicotinate-nucleotide pyrophosphorylase (carboxylating): JGS08_04335.
Step 4: Nicotinate D-ribonucleotide => Deamino-NAD+. ATP + Nicotinate D-ribonucleotide <=> Diphosphate + Deamino-NAD+ (R03005, EC 2.7.7.18). Catalysed by nicotinate-nucleotide adenylyltransferase: nadD (JGS08_23050).
Step 5: Deamino-NAD+ => NAD+. ATP + Deamino-NAD+ + Ammonia <=> AMP + Diphosphate + NAD+ (R00189, EC 6.3.1.5). Catalysed by NAD+ synthase: nadE (JGS08_23515).

[Coenzyme A biosynthesis, pantothenate => CoA (module M00120, complete in this genome)]
Step 1: Pantothenate => D-4'-Phosphopantothenate. ATP + Pantothenate <=> ADP + D-4'-Phosphopantothenate (R03018, EC 2.7.1.33). Catalysed by type III pantothenate kinase: JGS08_02255.
Step 2: D-4'-Phosphopantothenate => (R)-4'-Phosphopantothenoyl-L-cysteine. CTP + D-4'-Phosphopantothenate + L-Cysteine <=> CMP + Diphosphate + (R)-4'-Phosphopantothenoyl-L-cysteine (R04231, EC 6.3.2.5). Catalysed by phosphopantothenoylcysteine decarboxylase / phosphopantothenate---cysteine ligase: coaBC (JGS08_00130).
Step 3: (R)-4'-Phosphopantothenoyl-L-cysteine => Pantetheine 4'-phosphate. (R)-4'-Phosphopantothenoyl-L-cysteine <=> Pantetheine 4'-phosphate + CO2 (R03269, EC 4.1.1.36). Catalysed by phosphopantothenoylcysteine decarboxylase / phosphopantothenate---cysteine ligase: coaBC.
Step 4: Pantetheine 4'-phosphate => Dephospho-CoA. ATP + Pantetheine 4'-phosphate <=> Diphosphate + Dephospho-CoA (R03035, EC 2.7.7.3). Catalysed by pantetheine-phosphate adenylyltransferase: coaD (JGS08_01080).
Step 5: Dephospho-CoA => CoA. ATP + Dephospho-CoA <=> ADP + CoA (R00130, EC 2.7.1.24). Catalysed by dephospho-CoA kinase: JGS08_04210.

[Biotin biosynthesis, pimeloyl-ACP/CoA => biotin (module M00123, complete in this genome)]
Step 1: Pimeloyl-[acyl-carrier protein] => 8-Amino-7-oxononanoate. Pimeloyl-[acyl-carrier protein] + L-Alanine <=> 8-Amino-7-oxononanoate + Acyl-carrier protein + CO2 (R10124, EC 2.3.1.47). Catalysed by 8-amino-7-oxononanoate synthase: bioF (JGS08_01715).
Step 2: New starting compound: Pimeloyl-CoA => 8-Amino-7-oxononanoate. Pimeloyl-CoA + L-Alanine <=> 8-Amino-7-oxononanoate + CoA + CO2 (R03210, EC 2.3.1.47). Catalysed by 8-amino-7-oxononanoate synthase: bioF.
Step 3: 8-Amino-7-oxononanoate => 7,8-Diaminononanoate. S-Adenosyl-L-methionine + 8-Amino-7-oxononanoate <=> S-Adenosyl-4-methylthio-2-oxobutanoate + 7,8-Diaminononanoate (R03231, EC 2.6.1.62). Catalysed by adenosylmethionine---8-amino-7-oxononanoate aminotransferase: JGS08_01505.
